modelPP_Glucoseoxidase (edkerk/pcSecYeastSpecies): Reactions with no subsystem (part 112 of 129)
Organism: Komagataella phaffii GS115
18094 reactions and 849 genes.

16415. PAS_chr1-4_0034 folding into c (PAS_chr1-4_0034_folding_c)
   PAS_chr1-4_0034_peptide => PAS_chr1-4_0034_folding  (cytoplasm)

16416. PAS_chr1-4_0034 Misfolding (PAS_chr1-4_0034_misfold_c)
   PAS_chr1-4_0034_folding => PAS_chr1-4_0034_misfolding  (cytoplasm)

16417. PAS_chr1-4_0034 Misfolding (PAS_chr1-4_0034_degradation_misfolding_c)
   PAS_chr1-4_0034_misfolding => PAS_chr1-4_0034_subunit  (cytoplasm)

16418. r_PAS_chr1-4_0034_subunit_degradation
   403 H2O + 403 ATP + PAS_chr1-4_0034_subunit => 403 H+ + 403 Phosphate + 12 L-Glutamine + 25 L-Glutamate + 403 ADP + 9 L-Methionine + 21 L-Serine + 12 L-Alanine + 16 L-Aspartate + 14 Glycine + 17 L-Asparagine + 16 L-Arginine + 3 L-Tryptophan + 17 L-Phenylalanine + 16 L-Lysine + 15 L-Tyrosine + 11 L-Threonine + 5 L-Cysteine + 28 L-Leucine + 9 L-Histidine + 20 L-Valine + 19 L-Proline + 26 L-Isoleucine  (cytoplasm)

16419. PAS_chr1-4_0037_Post_translation_PSTA_sec_RAC_complex
   PAS_chr1-4_0037_peptide => PAS_chr1-4_0037_translocate_1  (cytoplasm)

16420. PAS_chr1-4_0037_Post_translation_PSTA_sec_Ssa1_Ydj1_Snl1_complex
   H2O + ATP + PAS_chr1-4_0037_translocate_1 => H+ + Phosphate + ADP + PAS_chr1-4_0037_translocate_2  (cytoplasm)

16421. PAS_chr1-4_0037_Post_translation_PSTA_sec_SEC61SEC63C_complex
   PAS_chr1-4_0037_translocate_2 => PAS_chr1-4_0037_translocate_3  (cytoplasm)

16422. PAS_chr1-4_0037_ERNG_NG_OSTC_complex ER N-glycosylation (PAS_chr1-4_0037_ERNG_NG_sec_OSTC_complex)
   (Glc)3(GlcNAc)2(Man)9(PP-Dol)1 + PAS_chr1-4_0037 => Dolichyl phosphate + PAS_chr1-4_0037_G3M9  (endoplasmic reticulum)

16423. PAS_chr1-4_0037_ERNG_FLI_NG_Cwh41p_complex ER Glycan trimming I (PAS_chr1-4_0037_ERNG_FLI_NG_sec_Cwh41p_complex)
   H2O + PAS_chr1-4_0037_G3M9 => D-Glucose + PAS_chr1-4_0037_G2M9  (endoplasmic reticulum)

16424. PAS_chr1-4_0037_ERNG_FLII_NG_Rot2p_complex ER Glycan trimming II (PAS_chr1-4_0037_ERNG_FLII_NG_sec_Rot2p_complex)
   H2O + PAS_chr1-4_0037_G2M9 => D-Glucose + PAS_chr1-4_0037_G1M9  (endoplasmic reticulum)

16425. PAS_chr1-4_0037_ERNG_FLIII_NG_Rot2p_complex ER Glycan trimming III (PAS_chr1-4_0037_ERNG_FLIII_NG_sec_Rot2p_complex)
   H2O + PAS_chr1-4_0037_G1M9 => D-Glucose + PAS_chr1-4_0037_M9  (endoplasmic reticulum)

16426. PAS_chr1-4_0037_ERNG_FLIV_NG_Mns1p_complex ER demanosylation I (PAS_chr1-4_0037_ERNG_FLIV_NG_sec_Mns1p_complex)
   H2O + PAS_chr1-4_0037_M9 => D-Mannose + PAS_chr1-4_0037_M8  (endoplasmic reticulum)

16427. PAS_chr1-4_0037_M8_COPII_TransM_ERGL1B_sec_Sec12p_Sar1p_Sec23p_Sec24p_Bet1p_Bos1p_complex Pre budding complex forming for soluble proteins (PAS_chr1-4_0037_COPII_TransM_ERGL1B_sec_Sec12p_Sar1p_Sec23p_Sec24p_Bet1p_Bos1p_complex)
   H2O + GTP + PAS_chr1-4_0037_M8 => Phosphate + H+ + GDP + PAS_chr1-4_0037_M8_COP_coated  (endoplasmic reticulum)

16428. PAS_chr1-4_0037_M8_COPII_TransM_ERGL1B_sec_Sec12p_Sar1p_Shl23p_Lst1p_Bet1p_Bos1p_complex Pre budding complex forming for soluble proteins (PAS_chr1-4_0037_COPII_TransM_ERGL1B_sec_Sec12p_Sar1p_Shl23p_Lst1p_Bet1p_Bos1p_complex)
   H2O + GTP + PAS_chr1-4_0037_M8 => Phosphate + H+ + GDP + PAS_chr1-4_0037_M8_COP_coated  (endoplasmic reticulum)

16429. PAS chr1-4 0037 M9 ERAD misfold sec Kar2p complex (PAS_chr1-4_0037_misfold_ERAD_sec_Kar2p_complex)
   17 ATP + 17 H2O + PAS_chr1-4_0037_M9 => 17 ADP + 17 Phosphate + 17 H+ + PAS_chr1-4_0037_M9_misf  (endoplasmic reticulum)

16430. PAS chr1-4 0037 M9 ERAD2B (PAS_chr1-4_0037_ERAD2B)
   PAS_chr1-4_0037_M9_misf => PAS_chr1-4_0037_M9_misf_G1  (endoplasmic reticulum)

16431. PAS_chr1-4_0037_M9_ER demanosylation_s_ERAD3A_sec_Mns1p_complex (PAS_chr1-4_0037_ERAD3A_sec_Mns1p_complex)
   H2O + PAS_chr1-4_0037_M9_misf_G1 => D-Mannose + PAS_chr1-4_0037_M9_misf_G2  (endoplasmic reticulum)

16432. PAS_chr1-4_0037_M9_ERNG_FL_NG_Htm1p_Pdi1P complex ER demanosylation (PAS_chr1-4_0037_ERAD4A_sec_Mnl1p_Pdi1p_complex)
   H2O + PAS_chr1-4_0037_M9_misf_G2 => D-Mannose + PAS_chr1-4_0037_M9_misf_G3  (endoplasmic reticulum)

16433. PAS chr1-4 0037 M9 GPImisfoldII (PAS_chr1-4_0037_ERAD5B)
   PAS_chr1-4_0037_M9_misf_G3 => PAS_chr1-4_0037_M9_misf_G4  (endoplasmic reticulum)

16434. PAS chr1-4 0037 M9 sec Ubc6p Ubc7p Hrd1p Hrd3p Der1p complex (PAS_chr1-4_0037_ERADM_sec_Ubc6p_Ubc7p_Hrd1p_Hrd3p_Der1p_complex)
   PAS_chr1-4_0037_M9_misf_G4 => PAS_chr1-4_0037_M9_misf_G5  (endoplasmic reticulum)

16435. PAS chr1-4 0037 M9 ERADM2 sec Ubc6p Ubc7p Doa10p complex (PAS_chr1-4_0037_ERADM2_sec_Ubc6p_Ubc7p_Doa10p_complex)
   PAS_chr1-4_0037_M9_misf_G4 => PAS_chr1-4_0037_M9_misf_G5  (endoplasmic reticulum)

16436. PAS chr1-4 0037 M9 cycle accumulation (PAS_chr1-4_0037_cycle_accumulation)
   PAS_chr1-4_0037_M9_misf => PAS_chr1-4_0037_M9_misf2  (endoplasmic reticulum)

16437. PAS chr1-4 0037 M9 cycle accumulation sec acc kar2p complex (PAS_chr1-4_0037_cycle_accumulation_sec_acc_Kar2p_complex)
   170 ATP + 170 H2O + PAS_chr1-4_0037_M9_misf2 => 170 ADP + 170 Phosphate + 170 H+ + PAS_chr1-4_0037_M9_misfolding_acc  (endoplasmic reticulum)

16438. PAS_chr1-4_0113 folding into c (PAS_chr1-4_0113_folding_c)
   PAS_chr1-4_0113_peptide => PAS_chr1-4_0113_folding  (cytoplasm)

16439. PAS_chr1-4_0113 Misfolding (PAS_chr1-4_0113_misfold_c)
   PAS_chr1-4_0113_folding => PAS_chr1-4_0113_misfolding  (cytoplasm)

16440. PAS_chr1-4_0113 Misfolding (PAS_chr1-4_0113_degradation_misfolding_c)
   PAS_chr1-4_0113_misfolding => PAS_chr1-4_0113_subunit  (cytoplasm)

16441. r_PAS_chr1-4_0113_subunit_degradation
   456 H2O + 456 ATP + PAS_chr1-4_0113_subunit => 456 H+ + 456 Phosphate + 17 L-Glutamine + 26 L-Glutamate + 456 ADP + 13 L-Methionine + 43 L-Serine + 39 L-Alanine + 22 L-Aspartate + 36 Glycine + 19 L-Asparagine + 5 L-Arginine + 7 L-Phenylalanine + 29 L-Lysine + 9 L-Tyrosine + 14 L-Threonine + L-Cysteine + 30 L-Leucine + 2 L-Histidine + 15 L-Valine + 13 L-Proline + 12 L-Isoleucine  (cytoplasm)

16442. PAS_chr1-4_0134 folding into c (PAS_chr1-4_0134_folding_c)
   PAS_chr1-4_0134_peptide => PAS_chr1-4_0134_folding  (cytoplasm)

16443. PAS_chr1-4_0134 Misfolding (PAS_chr1-4_0134_misfold_c)
   PAS_chr1-4_0134_folding => PAS_chr1-4_0134_misfolding  (cytoplasm)

16444. PAS_chr1-4_0134 Misfolding (PAS_chr1-4_0134_degradation_misfolding_c)
   PAS_chr1-4_0134_misfolding => PAS_chr1-4_0134_subunit  (cytoplasm)

16445. r_PAS_chr1-4_0134_subunit_degradation
   737 H2O + 737 ATP + PAS_chr1-4_0134_subunit => 737 H+ + 737 Phosphate + 29 L-Glutamine + 38 L-Glutamate + 737 ADP + 7 L-Methionine + 45 L-Serine + 34 L-Alanine + 42 L-Aspartate + 19 Glycine + 34 L-Asparagine + 32 L-Arginine + 4 L-Tryptophan + 18 L-Phenylalanine + 46 L-Lysine + 24 L-Tyrosine + 22 L-Threonine + 2 L-Cysteine + 63 L-Leucine + 17 L-Histidine + 36 L-Valine + 16 L-Proline + 40 L-Isoleucine  (cytoplasm)

16446. PAS_chr1-4_0158 folding into c (PAS_chr1-4_0158_folding_c)
   PAS_chr1-4_0158_peptide => PAS_chr1-4_0158_folding  (cytoplasm)

16447. PAS_chr1-4_0158 Misfolding (PAS_chr1-4_0158_misfold_c)
   PAS_chr1-4_0158_folding => PAS_chr1-4_0158_misfolding  (cytoplasm)

16448. PAS_chr1-4_0158 Misfolding (PAS_chr1-4_0158_degradation_misfolding_c)
   PAS_chr1-4_0158_misfolding => PAS_chr1-4_0158_subunit  (cytoplasm)

16449. r_PAS_chr1-4_0158_subunit_degradation
   282 H2O + 282 ATP + PAS_chr1-4_0158_subunit => 282 H+ + 282 Phosphate + 6 L-Glutamine + 33 L-Glutamate + 282 ADP + 2 L-Methionine + 16 L-Serine + 15 L-Alanine + 26 L-Aspartate + 9 Glycine + 7 L-Asparagine + 7 L-Arginine + 2 L-Tryptophan + 13 L-Phenylalanine + 27 L-Lysine + 3 L-Tyrosine + 9 L-Threonine + 16 L-Leucine + 3 L-Histidine + 10 L-Valine + 8 L-Proline + 6 L-Isoleucine  (cytoplasm)

16450. PAS_chr1-4_0210 folding into c (PAS_chr1-4_0210_folding_c)
   PAS_chr1-4_0210_peptide => PAS_chr1-4_0210_folding  (cytoplasm)

16451. PAS_chr1-4_0210 Misfolding (PAS_chr1-4_0210_misfold_c)
   PAS_chr1-4_0210_folding => PAS_chr1-4_0210_misfolding  (cytoplasm)

16452. PAS_chr1-4_0210 Misfolding (PAS_chr1-4_0210_degradation_misfolding_c)
   PAS_chr1-4_0210_misfolding => PAS_chr1-4_0210_subunit  (cytoplasm)

16453. r_PAS_chr1-4_0210_subunit_degradation
   812 H2O + 812 ATP + PAS_chr1-4_0210_subunit => 812 H+ + 812 Phosphate + 19 L-Glutamine + 48 L-Glutamate + 812 ADP + 6 L-Methionine + 55 L-Serine + 32 L-Alanine + 41 L-Aspartate + 24 Glycine + 37 L-Asparagine + 33 L-Arginine + L-Tryptophan + 18 L-Phenylalanine + 65 L-Lysine + 28 L-Tyrosine + 33 L-Threonine + 2 L-Cysteine + 87 L-Leucine + 9 L-Histidine + 29 L-Valine + 20 L-Proline + 39 L-Isoleucine  (cytoplasm)

16454. PAS_chr1-4_0231 folding into c (PAS_chr1-4_0231_folding_c)
   PAS_chr1-4_0231_peptide => PAS_chr1-4_0231_folding  (cytoplasm)

16455. PAS_chr1-4_0231 Misfolding (PAS_chr1-4_0231_misfold_c)
   PAS_chr1-4_0231_folding => PAS_chr1-4_0231_misfolding  (cytoplasm)

16456. PAS_chr1-4_0231 Misfolding (PAS_chr1-4_0231_degradation_misfolding_c)
   PAS_chr1-4_0231_misfolding => PAS_chr1-4_0231_subunit  (cytoplasm)

16457. r_PAS_chr1-4_0231_subunit_degradation
   1730 H2O + 1730 ATP + PAS_chr1-4_0231_subunit => 1730 H+ + 1730 Phosphate + 75 L-Glutamine + 56 L-Glutamate + 1730 ADP + 7 L-Methionine + 176 L-Serine + 119 L-Alanine + 58 L-Aspartate + 77 Glycine + 95 L-Asparagine + 48 L-Arginine + 20 L-Tryptophan + 50 L-Phenylalanine + 61 L-Lysine + 28 L-Tyrosine + 89 L-Threonine + 2 L-Cysteine + 114 L-Leucine + 20 L-Histidine + 68 L-Valine + 107 L-Proline + 62 L-Isoleucine  (cytoplasm)

16458. PAS_chr1-4_0317 folding into c (PAS_chr1-4_0317_folding_c)
   PAS_chr1-4_0317_peptide => PAS_chr1-4_0317_folding  (cytoplasm)

16459. PAS_chr1-4_0317 Misfolding (PAS_chr1-4_0317_misfold_c)
   PAS_chr1-4_0317_folding => PAS_chr1-4_0317_misfolding  (cytoplasm)

16460. PAS_chr1-4_0317 Misfolding (PAS_chr1-4_0317_degradation_misfolding_c)
   PAS_chr1-4_0317_misfolding => PAS_chr1-4_0317_subunit  (cytoplasm)

16461. r_PAS_chr1-4_0317_subunit_degradation
   247 H2O + 247 ATP + PAS_chr1-4_0317_subunit => 247 H+ + 247 Phosphate + 9 L-Glutamine + 14 L-Glutamate + 247 ADP + 3 L-Methionine + 14 L-Serine + 10 L-Alanine + 15 L-Aspartate + 9 Glycine + 11 L-Asparagine + 6 L-Arginine + 10 L-Phenylalanine + 13 L-Lysine + 6 L-Tyrosine + 10 L-Threonine + L-Cysteine + 17 L-Leucine + 2 L-Histidine + 22 L-Valine + 6 L-Proline + 13 L-Isoleucine  (cytoplasm)

16462. PAS_chr1-4_0334 folding into c (PAS_chr1-4_0334_folding_c)
   PAS_chr1-4_0334_peptide => PAS_chr1-4_0334_folding  (cytoplasm)

16463. PAS_chr1-4_0334 Misfolding (PAS_chr1-4_0334_misfold_c)
   PAS_chr1-4_0334_folding => PAS_chr1-4_0334_misfolding  (cytoplasm)

16464. PAS_chr1-4_0334 Misfolding (PAS_chr1-4_0334_degradation_misfolding_c)
   PAS_chr1-4_0334_misfolding => PAS_chr1-4_0334_subunit  (cytoplasm)

16465. r_PAS_chr1-4_0334_subunit_degradation
   994 H2O + 994 ATP + PAS_chr1-4_0334_subunit => 994 H+ + 994 Phosphate + 34 L-Glutamine + 52 L-Glutamate + 994 ADP + 12 L-Methionine + 80 L-Serine + 21 L-Alanine + 42 L-Aspartate + 30 Glycine + 60 L-Asparagine + 25 L-Arginine + 3 L-Tryptophan + 33 L-Phenylalanine + 46 L-Lysine + 27 L-Tyrosine + 49 L-Threonine + 4 L-Cysteine + 108 L-Leucine + 12 L-Histidine + 47 L-Valine + 17 L-Proline + 64 L-Isoleucine  (cytoplasm)

16466. PAS_chr1-4_0432 folding into c (PAS_chr1-4_0432_folding_c)
   PAS_chr1-4_0432_peptide => PAS_chr1-4_0432_folding  (cytoplasm)

16467. PAS_chr1-4_0432 Misfolding (PAS_chr1-4_0432_misfold_c)
   PAS_chr1-4_0432_folding => PAS_chr1-4_0432_misfolding  (cytoplasm)

16468. PAS_chr1-4_0432 Misfolding (PAS_chr1-4_0432_degradation_misfolding_c)
   PAS_chr1-4_0432_misfolding => PAS_chr1-4_0432_subunit  (cytoplasm)

16469. r_PAS_chr1-4_0432_subunit_degradation
   1991 H2O + 1991 ATP + PAS_chr1-4_0432_subunit => 1991 H+ + 1991 Phosphate + 68 L-Glutamine + 100 L-Glutamate + 1991 ADP + 29 L-Methionine + 149 L-Serine + 81 L-Alanine + 99 L-Aspartate + 65 Glycine + 74 L-Asparagine + 49 L-Arginine + 10 L-Tryptophan + 69 L-Phenylalanine + 100 L-Lysine + 34 L-Tyrosine + 97 L-Threonine + 23 L-Cysteine + 189 L-Leucine + 36 L-Histidine + 90 L-Valine + 54 L-Proline + 117 L-Isoleucine  (cytoplasm)

16470. PAS_chr1-4_0452 folding into c (PAS_chr1-4_0452_folding_c)
   PAS_chr1-4_0452_peptide => PAS_chr1-4_0452_folding  (cytoplasm)

16471. PAS_chr1-4_0452 Misfolding (PAS_chr1-4_0452_misfold_c)
   PAS_chr1-4_0452_folding => PAS_chr1-4_0452_misfolding  (cytoplasm)

16472. PAS_chr1-4_0452 Misfolding (PAS_chr1-4_0452_degradation_misfolding_c)
   PAS_chr1-4_0452_misfolding => PAS_chr1-4_0452_subunit  (cytoplasm)

16473. r_PAS_chr1-4_0452_subunit_degradation
   1027 H2O + 1027 ATP + PAS_chr1-4_0452_subunit => 1027 H+ + 1027 Phosphate + 45 L-Glutamine + 83 L-Glutamate + 1027 ADP + 11 L-Methionine + 58 L-Serine + 40 L-Alanine + 58 L-Aspartate + 24 Glycine + 31 L-Asparagine + 32 L-Arginine + 7 L-Tryptophan + 49 L-Phenylalanine + 60 L-Lysine + 23 L-Tyrosine + 36 L-Threonine + 9 L-Cysteine + 86 L-Leucine + 13 L-Histidine + 44 L-Valine + 15 L-Proline + 67 L-Isoleucine  (cytoplasm)

16474. PAS_chr1-4_0546 folding into c (PAS_chr1-4_0546_folding_c)
   PAS_chr1-4_0546_peptide => PAS_chr1-4_0546_folding  (cytoplasm)

16475. PAS_chr1-4_0546 Misfolding (PAS_chr1-4_0546_misfold_c)
   PAS_chr1-4_0546_folding => PAS_chr1-4_0546_misfolding  (cytoplasm)

16476. PAS_chr1-4_0546 Misfolding (PAS_chr1-4_0546_degradation_misfolding_c)
   PAS_chr1-4_0546_misfolding => PAS_chr1-4_0546_subunit  (cytoplasm)

16477. r_PAS_chr1-4_0546_subunit_degradation
   2152 H2O + 2152 ATP + PAS_chr1-4_0546_subunit => 2152 H+ + 2152 Phosphate + 81 L-Glutamine + 127 L-Glutamate + 2152 ADP + 17 L-Methionine + 101 L-Serine + 124 L-Alanine + 102 L-Aspartate + 75 Glycine + 101 L-Asparagine + 56 L-Arginine + 15 L-Tryptophan + 72 L-Phenylalanine + 109 L-Lysine + 69 L-Tyrosine + 75 L-Threonine + 18 L-Cysteine + 192 L-Leucine + 28 L-Histidine + 110 L-Valine + 62 L-Proline + 123 L-Isoleucine  (cytoplasm)

16478. PAS_chr1-4_0550 folding into c (PAS_chr1-4_0550_folding_c)
   PAS_chr1-4_0550_peptide => PAS_chr1-4_0550_folding  (cytoplasm)

16479. PAS_chr1-4_0550 Misfolding (PAS_chr1-4_0550_misfold_c)
   PAS_chr1-4_0550_folding => PAS_chr1-4_0550_misfolding  (cytoplasm)

16480. PAS_chr1-4_0550 Misfolding (PAS_chr1-4_0550_degradation_misfolding_c)
   PAS_chr1-4_0550_misfolding => PAS_chr1-4_0550_subunit  (cytoplasm)

16481. r_PAS_chr1-4_0550_subunit_degradation
   644 H2O + 644 ATP + PAS_chr1-4_0550_subunit => 644 H+ + 644 Phosphate + 24 L-Glutamine + 32 L-Glutamate + 644 ADP + 9 L-Methionine + 36 L-Serine + 19 L-Alanine + 42 L-Aspartate + 20 Glycine + 36 L-Asparagine + 27 L-Arginine + 4 L-Tryptophan + 16 L-Phenylalanine + 42 L-Lysine + 10 L-Tyrosine + 35 L-Threonine + 2 L-Cysteine + 42 L-Leucine + 18 L-Histidine + 23 L-Valine + 30 L-Proline + 30 L-Isoleucine  (cytoplasm)

16482. PAS_chr1-4_0629_Post_translation_PSTA_sec_RAC_complex
   PAS_chr1-4_0629_peptide => PAS_chr1-4_0629_translocate_1  (cytoplasm)

16483. PAS_chr1-4_0629_Post_translation_PSTA_sec_Ssa1_Ydj1_Snl1_complex
   H2O + ATP + PAS_chr1-4_0629_translocate_1 => H+ + Phosphate + ADP + PAS_chr1-4_0629_translocate_2  (cytoplasm)

16484. PAS_chr1-4_0629_Post_translation_PSTA_sec_SEC61SEC63C_complex
   PAS_chr1-4_0629_translocate_2 => PAS_chr1-4_0629_translocate_3  (cytoplasm)

16485. PAS_chr1-4_0629_OG_EROG_Pmt2p_Pmt5p_Pmt1p_Pmt6p_Pmt4p_complex ER O-glycosylation (PAS_chr1-4_0629_OG_EROG_sec_Pmt2p_Pmt5p_Pmt1p_Pmt6p_Pmt4p_complex)
   Dolichyl phosphate D-mannose + PAS_chr1-4_0629 => Dolichyl phosphate + PAS_chr1-4_0629_OG_M1  (endoplasmic reticulum)

16486. PAS_chr1-4_0629_OG_M1_ERNG_NG_OSTC_complex ER N-glycosylation (PAS_chr1-4_0629_ERNG_NG_sec_OSTC_complex)
   2 (Glc)3(GlcNAc)2(Man)9(PP-Dol)1 + PAS_chr1-4_0629_OG_M1 => 2 Dolichyl phosphate + PAS_chr1-4_0629_OG_M1_G3M9  (endoplasmic reticulum)

16487. PAS_chr1-4_0629_OG_M1_ERNG_FLI_NG_Cwh41p_complex ER Glycan trimming I (PAS_chr1-4_0629_ERNG_FLI_NG_sec_Cwh41p_complex)
   2 H2O + PAS_chr1-4_0629_OG_M1_G3M9 => 2 D-Glucose + PAS_chr1-4_0629_OG_M1_G2M9  (endoplasmic reticulum)

16488. PAS_chr1-4_0629_OG_M1_ERNG_FLII_NG_Rot2p_complex ER Glycan trimming II (PAS_chr1-4_0629_ERNG_FLII_NG_sec_Rot2p_complex)
   2 H2O + PAS_chr1-4_0629_OG_M1_G2M9 => 2 D-Glucose + PAS_chr1-4_0629_OG_M1_G1M9  (endoplasmic reticulum)

16489. PAS_chr1-4_0629_OG_M1_ERNG_FLIII_NG_Rot2p_complex ER Glycan trimming III (PAS_chr1-4_0629_ERNG_FLIII_NG_sec_Rot2p_complex)
   2 H2O + PAS_chr1-4_0629_OG_M1_G1M9 => 2 D-Glucose + PAS_chr1-4_0629_OG_M1_M9  (endoplasmic reticulum)

16490. PAS_chr1-4_0629_OG_M1_ERNG_FLIV_NG_Mns1p_complex ER demanosylation I (PAS_chr1-4_0629_ERNG_FLIV_NG_sec_Mns1p_complex)
   2 H2O + PAS_chr1-4_0629_OG_M1_M9 => 2 D-Mannose + PAS_chr1-4_0629_OG_M1_M8  (endoplasmic reticulum)

16491. PAS_chr1-4_0629_OG_M1_M8_COPII_TransM_ERGL1B_sec_Sec12p_Sar1p_Sec23p_Sec24p_Bet1p_Bos1p_complex Pre budding complex forming for soluble proteins (PAS_chr1-4_0629_COPII_TransM_ERGL1B_sec_Sec12p_Sar1p_Sec23p_Sec24p_Bet1p_Bos1p_complex)
   H2O + GTP + PAS_chr1-4_0629_OG_M1_M8 => Phosphate + H+ + GDP + PAS_chr1-4_0629_OG_M1_M8_COP_coated  (endoplasmic reticulum)

16492. PAS_chr1-4_0629_OG_M1_M8_COPII_TransM_ERGL1B_sec_Sec12p_Sar1p_Shl23p_Lst1p_Bet1p_Bos1p_complex Pre budding complex forming for soluble proteins (PAS_chr1-4_0629_COPII_TransM_ERGL1B_sec_Sec12p_Sar1p_Shl23p_Lst1p_Bet1p_Bos1p_complex)
   H2O + GTP + PAS_chr1-4_0629_OG_M1_M8 => Phosphate + H+ + GDP + PAS_chr1-4_0629_OG_M1_M8_COP_coated  (endoplasmic reticulum)

16493. PAS chr1-4 0629 OG M1 M9 ERAD misfold sec Kar2p complex (PAS_chr1-4_0629_misfold_ERAD_sec_Kar2p_complex)
   12 ATP + 12 H2O + PAS_chr1-4_0629_OG_M1_M9 => 12 ADP + 12 Phosphate + 12 H+ + PAS_chr1-4_0629_OG_M1_M9_misf  (endoplasmic reticulum)

16494. PAS chr1-4 0629 OG M1 M9 ERAD2B (PAS_chr1-4_0629_ERAD2B)
   PAS_chr1-4_0629_OG_M1_M9_misf => PAS_chr1-4_0629_OG_M1_M9_misf_G1  (endoplasmic reticulum)

16495. PAS_chr1-4_0629_OG_M1_M9_ER demanosylation_s_ERAD3A_sec_Mns1p_complex (PAS_chr1-4_0629_ERAD3A_sec_Mns1p_complex)
   2 H2O + PAS_chr1-4_0629_OG_M1_M9_misf_G1 => 2 D-Mannose + PAS_chr1-4_0629_OG_M1_M9_misf_G2  (endoplasmic reticulum)

16496. PAS_chr1-4_0629_OG_M1_M9_ERNG_FL_NG_Htm1p_Pdi1P complex ER demanosylation (PAS_chr1-4_0629_ERAD4A_sec_Mnl1p_Pdi1p_complex)
   2 H2O + PAS_chr1-4_0629_OG_M1_M9_misf_G2 => 2 D-Mannose + PAS_chr1-4_0629_OG_M1_M9_misf_G3  (endoplasmic reticulum)

16497. PAS chr1-4 0629 OG M1 M9 GPImisfoldII (PAS_chr1-4_0629_ERAD5B)
   PAS_chr1-4_0629_OG_M1_M9_misf_G3 => PAS_chr1-4_0629_OG_M1_M9_misf_G4  (endoplasmic reticulum)

16498. PAS chr1-4 0629 OG M1 M9 sec Ubc6p Ubc7p Hrd1p Hrd3p Der1p complex (PAS_chr1-4_0629_ERADM_sec_Ubc6p_Ubc7p_Hrd1p_Hrd3p_Der1p_complex)
   PAS_chr1-4_0629_OG_M1_M9_misf_G4 => PAS_chr1-4_0629_OG_M1_M9_misf_G5  (endoplasmic reticulum)

16499. PAS chr1-4 0629 OG M1 M9 ERADM2 sec Ubc6p Ubc7p Doa10p complex (PAS_chr1-4_0629_ERADM2_sec_Ubc6p_Ubc7p_Doa10p_complex)
   PAS_chr1-4_0629_OG_M1_M9_misf_G4 => PAS_chr1-4_0629_OG_M1_M9_misf_G5  (endoplasmic reticulum)

16500. PAS chr1-4 0629 OG M1 M9 cycle accumulation (PAS_chr1-4_0629_cycle_accumulation)
   PAS_chr1-4_0629_OG_M1_M9_misf => PAS_chr1-4_0629_OG_M1_M9_misf2  (endoplasmic reticulum)

16501. PAS chr1-4 0629 OG M1 M9 cycle accumulation sec acc kar2p complex (PAS_chr1-4_0629_cycle_accumulation_sec_acc_Kar2p_complex)
   120 ATP + 120 H2O + PAS_chr1-4_0629_OG_M1_M9_misf2 => 120 ADP + 120 Phosphate + 120 H+ + PAS_chr1-4_0629_OG_M1_M9_misfolding_acc  (endoplasmic reticulum)

16502. PAS_chr2-1_0076 folding into c (PAS_chr2-1_0076_folding_c)
   PAS_chr2-1_0076_peptide => PAS_chr2-1_0076_folding  (cytoplasm)

16503. PAS_chr2-1_0076 Misfolding (PAS_chr2-1_0076_misfold_c)
   PAS_chr2-1_0076_folding => PAS_chr2-1_0076_misfolding  (cytoplasm)

16504. PAS_chr2-1_0076 Misfolding (PAS_chr2-1_0076_degradation_misfolding_c)
   PAS_chr2-1_0076_misfolding => PAS_chr2-1_0076_subunit  (cytoplasm)

16505. r_PAS_chr2-1_0076_subunit_degradation
   245 H2O + 245 ATP + PAS_chr2-1_0076_subunit => 245 H+ + 245 Phosphate + 9 L-Glutamine + 11 L-Glutamate + 245 ADP + 4 L-Methionine + 26 L-Serine + 10 L-Alanine + 13 L-Aspartate + 6 Glycine + 7 L-Asparagine + 6 L-Arginine + 2 L-Tryptophan + 3 L-Phenylalanine + 21 L-Lysine + 4 L-Tyrosine + 7 L-Threonine + 19 L-Leucine + L-Histidine + 20 L-Valine + 11 L-Proline + 10 L-Isoleucine  (cytoplasm)

16506. PAS_chr2-1_0282 folding into c (PAS_chr2-1_0282_folding_c)
   PAS_chr2-1_0282_peptide => PAS_chr2-1_0282_folding  (cytoplasm)

16507. PAS_chr2-1_0282 Misfolding (PAS_chr2-1_0282_misfold_c)
   PAS_chr2-1_0282_folding => PAS_chr2-1_0282_misfolding  (cytoplasm)

16508. PAS_chr2-1_0282 Misfolding (PAS_chr2-1_0282_degradation_misfolding_c)
   PAS_chr2-1_0282_misfolding => PAS_chr2-1_0282_subunit  (cytoplasm)

16509. r_PAS_chr2-1_0282_subunit_degradation
   579 H2O + 579 ATP + PAS_chr2-1_0282_subunit => 579 H+ + 579 Phosphate + 16 L-Glutamine + 49 L-Glutamate + 579 ADP + 5 L-Methionine + 26 L-Serine + 50 L-Alanine + 34 L-Aspartate + 20 Glycine + 17 L-Asparagine + 26 L-Arginine + 5 L-Tryptophan + 23 L-Phenylalanine + 57 L-Lysine + 12 L-Tyrosine + 17 L-Threonine + 24 L-Leucine + 8 L-Histidine + 22 L-Valine + 18 L-Proline + 18 L-Isoleucine  (cytoplasm)

16510. PAS_chr2-1_0287_Post_translation_PSTA_sec_RAC_complex
   PAS_chr2-1_0287_peptide => PAS_chr2-1_0287_translocate_1  (cytoplasm)

16511. PAS_chr2-1_0287_Post_translation_PSTA_sec_Ssa1_Ydj1_Snl1_complex
   H2O + ATP + PAS_chr2-1_0287_translocate_1 => H+ + Phosphate + ADP + PAS_chr2-1_0287_translocate_2  (cytoplasm)

16512. PAS_chr2-1_0287_Post_translation_PSTA_sec_SEC61SEC63C_complex
   PAS_chr2-1_0287_translocate_2 => PAS_chr2-1_0287_translocate_3  (cytoplasm)

16513. PAS_chr2-1_0287_OG_EROG_Pmt2p_Pmt5p_Pmt1p_Pmt6p_Pmt4p_complex ER O-glycosylation (PAS_chr2-1_0287_OG_EROG_sec_Pmt2p_Pmt5p_Pmt1p_Pmt6p_Pmt4p_complex)
   Dolichyl phosphate D-mannose + PAS_chr2-1_0287 => Dolichyl phosphate + PAS_chr2-1_0287_OG_M1  (endoplasmic reticulum)

16514. PAS_chr2-1_0287_OG_M1_ERNG_NG_OSTC_complex ER N-glycosylation (PAS_chr2-1_0287_ERNG_NG_sec_OSTC_complex)
   (Glc)3(GlcNAc)2(Man)9(PP-Dol)1 + PAS_chr2-1_0287_OG_M1 => Dolichyl phosphate + PAS_chr2-1_0287_OG_M1_G3M9  (endoplasmic reticulum)

16515. PAS_chr2-1_0287_OG_M1_ERNG_FLI_NG_Cwh41p_complex ER Glycan trimming I (PAS_chr2-1_0287_ERNG_FLI_NG_sec_Cwh41p_complex)
   H2O + PAS_chr2-1_0287_OG_M1_G3M9 => D-Glucose + PAS_chr2-1_0287_OG_M1_G2M9  (endoplasmic reticulum)

16516. PAS_chr2-1_0287_OG_M1_ERNG_FLII_NG_Rot2p_complex ER Glycan trimming II (PAS_chr2-1_0287_ERNG_FLII_NG_sec_Rot2p_complex)
   H2O + PAS_chr2-1_0287_OG_M1_G2M9 => D-Glucose + PAS_chr2-1_0287_OG_M1_G1M9  (endoplasmic reticulum)

16517. PAS_chr2-1_0287_OG_M1_ERNG_FLIII_NG_Rot2p_complex ER Glycan trimming III (PAS_chr2-1_0287_ERNG_FLIII_NG_sec_Rot2p_complex)
   H2O + PAS_chr2-1_0287_OG_M1_G1M9 => D-Glucose + PAS_chr2-1_0287_OG_M1_M9  (endoplasmic reticulum)

16518. PAS_chr2-1_0287_OG_M1_ERNG_FLIV_NG_Mns1p_complex ER demanosylation I (PAS_chr2-1_0287_ERNG_FLIV_NG_sec_Mns1p_complex)
   H2O + PAS_chr2-1_0287_OG_M1_M9 => D-Mannose + PAS_chr2-1_0287_OG_M1_M8  (endoplasmic reticulum)

16519. PAS_chr2-1_0287_OG_M1_M8_COPII_TransM_ERGL1B_sec_Sec12p_Sar1p_Sec23p_Sec24p_Bet1p_Bos1p_complex Pre budding complex forming for soluble proteins (PAS_chr2-1_0287_COPII_TransM_ERGL1B_sec_Sec12p_Sar1p_Sec23p_Sec24p_Bet1p_Bos1p_complex)
   H2O + GTP + PAS_chr2-1_0287_OG_M1_M8 => Phosphate + H+ + GDP + PAS_chr2-1_0287_OG_M1_M8_COP_coated  (endoplasmic reticulum)

16520. PAS_chr2-1_0287_OG_M1_M8_COPII_TransM_ERGL1B_sec_Sec12p_Sar1p_Shl23p_Lst1p_Bet1p_Bos1p_complex Pre budding complex forming for soluble proteins (PAS_chr2-1_0287_COPII_TransM_ERGL1B_sec_Sec12p_Sar1p_Shl23p_Lst1p_Bet1p_Bos1p_complex)
   H2O + GTP + PAS_chr2-1_0287_OG_M1_M8 => Phosphate + H+ + GDP + PAS_chr2-1_0287_OG_M1_M8_COP_coated  (endoplasmic reticulum)

16521. PAS chr2-1 0287 OG M1 M9 ERAD misfold sec Kar2p complex (PAS_chr2-1_0287_misfold_ERAD_sec_Kar2p_complex)
   8 ATP + 8 H2O + PAS_chr2-1_0287_OG_M1_M9 => 8 ADP + 8 Phosphate + 8 H+ + PAS_chr2-1_0287_OG_M1_M9_misf  (endoplasmic reticulum)

16522. PAS chr2-1 0287 OG M1 M9 ERAD2B (PAS_chr2-1_0287_ERAD2B)
   PAS_chr2-1_0287_OG_M1_M9_misf => PAS_chr2-1_0287_OG_M1_M9_misf_G1  (endoplasmic reticulum)

16523. PAS_chr2-1_0287_OG_M1_M9_ER demanosylation_s_ERAD3A_sec_Mns1p_complex (PAS_chr2-1_0287_ERAD3A_sec_Mns1p_complex)
   H2O + PAS_chr2-1_0287_OG_M1_M9_misf_G1 => D-Mannose + PAS_chr2-1_0287_OG_M1_M9_misf_G2  (endoplasmic reticulum)

16524. PAS_chr2-1_0287_OG_M1_M9_ERNG_FL_NG_Htm1p_Pdi1P complex ER demanosylation (PAS_chr2-1_0287_ERAD4A_sec_Mnl1p_Pdi1p_complex)
   H2O + PAS_chr2-1_0287_OG_M1_M9_misf_G2 => D-Mannose + PAS_chr2-1_0287_OG_M1_M9_misf_G3  (endoplasmic reticulum)

16525. PAS chr2-1 0287 OG M1 M9 GPImisfoldII (PAS_chr2-1_0287_ERAD5B)
   PAS_chr2-1_0287_OG_M1_M9_misf_G3 => PAS_chr2-1_0287_OG_M1_M9_misf_G4  (endoplasmic reticulum)

16526. PAS chr2-1 0287 OG M1 M9 sec Ubc6p Ubc7p Hrd1p Hrd3p Der1p complex (PAS_chr2-1_0287_ERADM_sec_Ubc6p_Ubc7p_Hrd1p_Hrd3p_Der1p_complex)
   PAS_chr2-1_0287_OG_M1_M9_misf_G4 => PAS_chr2-1_0287_OG_M1_M9_misf_G5  (endoplasmic reticulum)

16527. PAS chr2-1 0287 OG M1 M9 ERADM2 sec Ubc6p Ubc7p Doa10p complex (PAS_chr2-1_0287_ERADM2_sec_Ubc6p_Ubc7p_Doa10p_complex)
   PAS_chr2-1_0287_OG_M1_M9_misf_G4 => PAS_chr2-1_0287_OG_M1_M9_misf_G5  (endoplasmic reticulum)

16528. PAS chr2-1 0287 OG M1 M9 cycle accumulation (PAS_chr2-1_0287_cycle_accumulation)
   PAS_chr2-1_0287_OG_M1_M9_misf => PAS_chr2-1_0287_OG_M1_M9_misf2  (endoplasmic reticulum)

16529. PAS chr2-1 0287 OG M1 M9 cycle accumulation sec acc kar2p complex (PAS_chr2-1_0287_cycle_accumulation_sec_acc_Kar2p_complex)
   80 ATP + 80 H2O + PAS_chr2-1_0287_OG_M1_M9_misf2 => 80 ADP + 80 Phosphate + 80 H+ + PAS_chr2-1_0287_OG_M1_M9_misfolding_acc  (endoplasmic reticulum)

16530. PAS_chr2-1_0297 folding into c (PAS_chr2-1_0297_folding_c)
   PAS_chr2-1_0297_peptide => PAS_chr2-1_0297_folding  (cytoplasm)

16531. PAS_chr2-1_0297 Misfolding (PAS_chr2-1_0297_misfold_c)
   PAS_chr2-1_0297_folding => PAS_chr2-1_0297_misfolding  (cytoplasm)

16532. PAS_chr2-1_0297 Misfolding (PAS_chr2-1_0297_degradation_misfolding_c)
   PAS_chr2-1_0297_misfolding => PAS_chr2-1_0297_subunit  (cytoplasm)

16533. r_PAS_chr2-1_0297_subunit_degradation
   1047 H2O + 1047 ATP + PAS_chr2-1_0297_subunit => 1047 H+ + 1047 Phosphate + 33 L-Glutamine + 65 L-Glutamate + 1047 ADP + 18 L-Methionine + 75 L-Serine + 20 L-Alanine + 51 L-Aspartate + 19 Glycine + 53 L-Asparagine + 33 L-Arginine + 5 L-Tryptophan + 42 L-Phenylalanine + 67 L-Lysine + 28 L-Tyrosine + 40 L-Threonine + 10 L-Cysteine + 91 L-Leucine + 14 L-Histidine + 35 L-Valine + 22 L-Proline + 86 L-Isoleucine  (cytoplasm)

16534. PAS_chr2-1_0379_Post_translation_PSTA_sec_RAC_complex
   PAS_chr2-1_0379_peptide => PAS_chr2-1_0379_translocate_1  (cytoplasm)

16535. PAS_chr2-1_0379_Post_translation_PSTA_sec_Ssa1_Ydj1_Snl1_complex
   H2O + ATP + PAS_chr2-1_0379_translocate_1 => H+ + Phosphate + ADP + PAS_chr2-1_0379_translocate_2  (cytoplasm)

16536. PAS_chr2-1_0379_Post_translation_PSTA_sec_SEC61SEC63C_complex
   PAS_chr2-1_0379_translocate_2 => PAS_chr2-1_0379_translocate_3  (cytoplasm)

16537. PAS_chr2-1_0379_ERNG_NG_OSTC_complex ER N-glycosylation (PAS_chr2-1_0379_ERNG_NG_sec_OSTC_complex)
   2 (Glc)3(GlcNAc)2(Man)9(PP-Dol)1 + PAS_chr2-1_0379 => 2 Dolichyl phosphate + PAS_chr2-1_0379_G3M9  (endoplasmic reticulum)

16538. PAS_chr2-1_0379_ERNG_FLI_NG_Cwh41p_complex ER Glycan trimming I (PAS_chr2-1_0379_ERNG_FLI_NG_sec_Cwh41p_complex)
   2 H2O + PAS_chr2-1_0379_G3M9 => 2 D-Glucose + PAS_chr2-1_0379_G2M9  (endoplasmic reticulum)

16539. PAS_chr2-1_0379_ERNG_FLII_NG_Rot2p_complex ER Glycan trimming II (PAS_chr2-1_0379_ERNG_FLII_NG_sec_Rot2p_complex)
   2 H2O + PAS_chr2-1_0379_G2M9 => 2 D-Glucose + PAS_chr2-1_0379_G1M9  (endoplasmic reticulum)

16540. PAS_chr2-1_0379_ERNG_FLIII_NG_Rot2p_complex ER Glycan trimming III (PAS_chr2-1_0379_ERNG_FLIII_NG_sec_Rot2p_complex)
   2 H2O + PAS_chr2-1_0379_G1M9 => 2 D-Glucose + PAS_chr2-1_0379_M9  (endoplasmic reticulum)

16541. PAS_chr2-1_0379_ERNG_FLIV_NG_Mns1p_complex ER demanosylation I (PAS_chr2-1_0379_ERNG_FLIV_NG_sec_Mns1p_complex)
   2 H2O + PAS_chr2-1_0379_M9 => 2 D-Mannose + PAS_chr2-1_0379_M8  (endoplasmic reticulum)

16542. PAS_chr2-1_0379_M8_s_COPII_normal_ERGL1A_sec_Sec12p_Sar1p_Sec23p_Sec24p_Erv29p_Bet1p_Bos1p_complex Pre budding complex forming for soluble proteins (PAS_chr2-1_0379_COPII_normal_ERGL1A_sec_Sec12p_Sar1p_Sec23p_Sec24p_Erv29p_Bet1p_Bos1p_complex)
   H2O + GTP + PAS_chr2-1_0379_M8 => Phosphate + H+ + GDP + PAS_chr2-1_0379_M8_COP_coated  (endoplasmic reticulum)

16543. PAS_chr2-1_0379_M8_s_COPII_normal_ERGL1A_sec_Sec12p_Sar1p_Shl23p_Lst1p_Erv29p_Bet1p_Bos1p_complex Pre budding complex forming for soluble proteins (PAS_chr2-1_0379_COPII_normal_ERGL1A_sec_Sec12p_Sar1p_Shl23p_Lst1p_Erv29p_Bet1p_Bos1p_complex)
   H2O + GTP + PAS_chr2-1_0379_M8 => Phosphate + H+ + GDP + PAS_chr2-1_0379_M8_COP_coated  (endoplasmic reticulum)

16544. PAS chr2-1 0379 M9 ERAD misfold sec Kar2p complex (PAS_chr2-1_0379_misfold_ERAD_sec_Kar2p_complex)
   14 ATP + 14 H2O + PAS_chr2-1_0379_M9 => 14 ADP + 14 Phosphate + 14 H+ + PAS_chr2-1_0379_M9_misf  (endoplasmic reticulum)

16545. PAS chr2-1 0379 M9 ERAD2B (PAS_chr2-1_0379_ERAD2B)
   PAS_chr2-1_0379_M9_misf => PAS_chr2-1_0379_M9_misf_G1  (endoplasmic reticulum)

16546. PAS_chr2-1_0379_M9_ER demanosylation_s_ERAD3A_sec_Mns1p_complex (PAS_chr2-1_0379_ERAD3A_sec_Mns1p_complex)
   2 H2O + PAS_chr2-1_0379_M9_misf_G1 => 2 D-Mannose + PAS_chr2-1_0379_M9_misf_G2  (endoplasmic reticulum)

16547. PAS_chr2-1_0379_M9_ERNG_FL_NG_Htm1p_Pdi1P complex ER demanosylation (PAS_chr2-1_0379_ERAD4A_sec_Mnl1p_Pdi1p_complex)
   2 H2O + PAS_chr2-1_0379_M9_misf_G2 => 2 D-Mannose + PAS_chr2-1_0379_M9_misf_G3  (endoplasmic reticulum)

16548. PAS chr2-1 0379 M9 GPImisfoldII (PAS_chr2-1_0379_ERAD5B)
   PAS_chr2-1_0379_M9_misf_G3 => PAS_chr2-1_0379_M9_misf_G4  (endoplasmic reticulum)

16549. PAS_chr2-1_0379_M9_Survaliancecplx formation of misfoled protein_Yos9p_Hrd3p_Hrd1p_Usa1p_Der1p (PAS_chr2-1_0379_ERADL_sec_Ubc6p_Ubc7p_Yos9p_Hrd1p_Hrd3p_Der1p_Usa1p_complex)
   PAS_chr2-1_0379_M9_misf_G4 => PAS_chr2-1_0379_M9_misf_G5  (endoplasmic reticulum)

16550. PAS chr2-1 0379 M9 cycle accumulation (PAS_chr2-1_0379_cycle_accumulation)
   PAS_chr2-1_0379_M9_misf => PAS_chr2-1_0379_M9_misf2  (endoplasmic reticulum)

16551. PAS chr2-1 0379 M9 cycle accumulation sec acc kar2p complex (PAS_chr2-1_0379_cycle_accumulation_sec_acc_Kar2p_complex)
   140 ATP + 140 H2O + PAS_chr2-1_0379_M9_misf2 => 140 ADP + 140 Phosphate + 140 H+ + PAS_chr2-1_0379_M9_misfolding_acc  (endoplasmic reticulum)

16552. PAS_chr2-1_0417_Post_translation_PSTA_sec_RAC_complex
   PAS_chr2-1_0417_peptide => PAS_chr2-1_0417_translocate_1  (cytoplasm)

16553. PAS_chr2-1_0417_Post_translation_PSTA_sec_Ssa1_Ydj1_Snl1_complex
   H2O + ATP + PAS_chr2-1_0417_translocate_1 => H+ + Phosphate + ADP + PAS_chr2-1_0417_translocate_2  (cytoplasm)

16554. PAS_chr2-1_0417_Post_translation_PSTA_sec_SEC61SEC63C_complex
   PAS_chr2-1_0417_translocate_2 => PAS_chr2-1_0417_translocate_3  (cytoplasm)

16555. PAS_chr2-1_0417_OG_EROG_Pmt2p_Pmt5p_Pmt1p_Pmt6p_Pmt4p_complex ER O-glycosylation (PAS_chr2-1_0417_OG_EROG_sec_Pmt2p_Pmt5p_Pmt1p_Pmt6p_Pmt4p_complex)
   Dolichyl phosphate D-mannose + PAS_chr2-1_0417 => Dolichyl phosphate + PAS_chr2-1_0417_OG_M1  (endoplasmic reticulum)

16556. PAS_chr2-1_0417_OG_M1_ERNG_NG_OSTC_complex ER N-glycosylation (PAS_chr2-1_0417_ERNG_NG_sec_OSTC_complex)
   2 (Glc)3(GlcNAc)2(Man)9(PP-Dol)1 + PAS_chr2-1_0417_OG_M1 => 2 Dolichyl phosphate + PAS_chr2-1_0417_OG_M1_G3M9  (endoplasmic reticulum)

16557. PAS_chr2-1_0417_OG_M1_ERNG_FLI_NG_Cwh41p_complex ER Glycan trimming I (PAS_chr2-1_0417_ERNG_FLI_NG_sec_Cwh41p_complex)
   2 H2O + PAS_chr2-1_0417_OG_M1_G3M9 => 2 D-Glucose + PAS_chr2-1_0417_OG_M1_G2M9  (endoplasmic reticulum)

16558. PAS_chr2-1_0417_OG_M1_ERNG_FLII_NG_Rot2p_complex ER Glycan trimming II (PAS_chr2-1_0417_ERNG_FLII_NG_sec_Rot2p_complex)
   2 H2O + PAS_chr2-1_0417_OG_M1_G2M9 => 2 D-Glucose + PAS_chr2-1_0417_OG_M1_G1M9  (endoplasmic reticulum)

16559. PAS_chr2-1_0417_OG_M1_ERNG_FLIII_NG_Rot2p_complex ER Glycan trimming III (PAS_chr2-1_0417_ERNG_FLIII_NG_sec_Rot2p_complex)
   2 H2O + PAS_chr2-1_0417_OG_M1_G1M9 => 2 D-Glucose + PAS_chr2-1_0417_OG_M1_M9  (endoplasmic reticulum)

16560. PAS_chr2-1_0417_OG_M1_ERNG_FLIV_NG_Mns1p_complex ER demanosylation I (PAS_chr2-1_0417_ERNG_FLIV_NG_sec_Mns1p_complex)
   2 H2O + PAS_chr2-1_0417_OG_M1_M9 => 2 D-Mannose + PAS_chr2-1_0417_OG_M1_M8  (endoplasmic reticulum)

16561. PAS_chr2-1_0417_OG_M1_M8_COPII_TransM_ERGL1B_sec_Sec12p_Sar1p_Sec23p_Sec24p_Bet1p_Bos1p_complex Pre budding complex forming for soluble proteins (PAS_chr2-1_0417_COPII_TransM_ERGL1B_sec_Sec12p_Sar1p_Sec23p_Sec24p_Bet1p_Bos1p_complex)
   H2O + GTP + PAS_chr2-1_0417_OG_M1_M8 => Phosphate + H+ + GDP + PAS_chr2-1_0417_OG_M1_M8_COP_coated  (endoplasmic reticulum)

16562. PAS_chr2-1_0417_OG_M1_M8_COPII_TransM_ERGL1B_sec_Sec12p_Sar1p_Shl23p_Lst1p_Bet1p_Bos1p_complex Pre budding complex forming for soluble proteins (PAS_chr2-1_0417_COPII_TransM_ERGL1B_sec_Sec12p_Sar1p_Shl23p_Lst1p_Bet1p_Bos1p_complex)
   H2O + GTP + PAS_chr2-1_0417_OG_M1_M8 => Phosphate + H+ + GDP + PAS_chr2-1_0417_OG_M1_M8_COP_coated  (endoplasmic reticulum)

16563. PAS chr2-1 0417 OG M1 M9 ERAD misfold sec Kar2p complex (PAS_chr2-1_0417_misfold_ERAD_sec_Kar2p_complex)
   15 ATP + 15 H2O + PAS_chr2-1_0417_OG_M1_M9 => 15 ADP + 15 Phosphate + 15 H+ + PAS_chr2-1_0417_OG_M1_M9_misf  (endoplasmic reticulum)

16564. PAS chr2-1 0417 OG M1 M9 ERAD2B (PAS_chr2-1_0417_ERAD2B)
   PAS_chr2-1_0417_OG_M1_M9_misf => PAS_chr2-1_0417_OG_M1_M9_misf_G1  (endoplasmic reticulum)

16565. PAS_chr2-1_0417_OG_M1_M9_ER demanosylation_s_ERAD3A_sec_Mns1p_complex (PAS_chr2-1_0417_ERAD3A_sec_Mns1p_complex)
   2 H2O + PAS_chr2-1_0417_OG_M1_M9_misf_G1 => 2 D-Mannose + PAS_chr2-1_0417_OG_M1_M9_misf_G2  (endoplasmic reticulum)

16566. PAS_chr2-1_0417_OG_M1_M9_ERNG_FL_NG_Htm1p_Pdi1P complex ER demanosylation (PAS_chr2-1_0417_ERAD4A_sec_Mnl1p_Pdi1p_complex)
   2 H2O + PAS_chr2-1_0417_OG_M1_M9_misf_G2 => 2 D-Mannose + PAS_chr2-1_0417_OG_M1_M9_misf_G3  (endoplasmic reticulum)

16567. PAS chr2-1 0417 OG M1 M9 GPImisfoldII (PAS_chr2-1_0417_ERAD5B)
   PAS_chr2-1_0417_OG_M1_M9_misf_G3 => PAS_chr2-1_0417_OG_M1_M9_misf_G4  (endoplasmic reticulum)

16568. PAS chr2-1 0417 OG M1 M9 sec Ubc6p Ubc7p Hrd1p Hrd3p Der1p complex (PAS_chr2-1_0417_ERADM_sec_Ubc6p_Ubc7p_Hrd1p_Hrd3p_Der1p_complex)
   PAS_chr2-1_0417_OG_M1_M9_misf_G4 => PAS_chr2-1_0417_OG_M1_M9_misf_G5  (endoplasmic reticulum)

16569. PAS chr2-1 0417 OG M1 M9 ERADM2 sec Ubc6p Ubc7p Doa10p complex (PAS_chr2-1_0417_ERADM2_sec_Ubc6p_Ubc7p_Doa10p_complex)
   PAS_chr2-1_0417_OG_M1_M9_misf_G4 => PAS_chr2-1_0417_OG_M1_M9_misf_G5  (endoplasmic reticulum)

16570. PAS chr2-1 0417 OG M1 M9 cycle accumulation (PAS_chr2-1_0417_cycle_accumulation)
   PAS_chr2-1_0417_OG_M1_M9_misf => PAS_chr2-1_0417_OG_M1_M9_misf2  (endoplasmic reticulum)

16571. PAS chr2-1 0417 OG M1 M9 cycle accumulation sec acc kar2p complex (PAS_chr2-1_0417_cycle_accumulation_sec_acc_Kar2p_complex)
   150 ATP + 150 H2O + PAS_chr2-1_0417_OG_M1_M9_misf2 => 150 ADP + 150 Phosphate + 150 H+ + PAS_chr2-1_0417_OG_M1_M9_misfolding_acc  (endoplasmic reticulum)

16572. PAS_chr2-1_0433_Post_translation_PSTA_sec_RAC_complex
   PAS_chr2-1_0433_peptide => PAS_chr2-1_0433_translocate_1  (cytoplasm)

16573. PAS_chr2-1_0433_Post_translation_PSTA_sec_Ssa1_Ydj1_Snl1_complex
   H2O + ATP + PAS_chr2-1_0433_translocate_1 => H+ + Phosphate + ADP + PAS_chr2-1_0433_translocate_2  (cytoplasm)

16574. PAS_chr2-1_0433_Post_translation_PSTA_sec_SEC61SEC63C_complex
   PAS_chr2-1_0433_translocate_2 => PAS_chr2-1_0433_translocate_3  (cytoplasm)

16575. PAS_chr2-1_0448 folding into c (PAS_chr2-1_0448_folding_c)
   PAS_chr2-1_0448_peptide => PAS_chr2-1_0448_folding  (cytoplasm)

16576. PAS_chr2-1_0448 Misfolding (PAS_chr2-1_0448_misfold_c)
   PAS_chr2-1_0448_folding => PAS_chr2-1_0448_misfolding  (cytoplasm)

16577. PAS_chr2-1_0448 Misfolding (PAS_chr2-1_0448_degradation_misfolding_c)
   PAS_chr2-1_0448_misfolding => PAS_chr2-1_0448_subunit  (cytoplasm)

16578. r_PAS_chr2-1_0448_subunit_degradation
   253 H2O + 253 ATP + PAS_chr2-1_0448_subunit => 253 H+ + 253 Phosphate + 4 L-Glutamine + 14 L-Glutamate + 253 ADP + 9 L-Methionine + 14 L-Serine + 13 L-Alanine + 16 L-Aspartate + 10 Glycine + 11 L-Asparagine + 7 L-Arginine + 10 L-Phenylalanine + 19 L-Lysine + 8 L-Tyrosine + 9 L-Threonine + 22 L-Leucine + 2 L-Histidine + 10 L-Valine + 9 L-Proline + 9 L-Isoleucine  (cytoplasm)

16579. PAS_chr2-1_0537 folding into c (PAS_chr2-1_0537_folding_c)
   PAS_chr2-1_0537_peptide => PAS_chr2-1_0537_folding  (cytoplasm)

16580. PAS_chr2-1_0537 Misfolding (PAS_chr2-1_0537_misfold_c)
   PAS_chr2-1_0537_folding => PAS_chr2-1_0537_misfolding  (cytoplasm)

16581. PAS_chr2-1_0537 Misfolding (PAS_chr2-1_0537_degradation_misfolding_c)
   PAS_chr2-1_0537_misfolding => PAS_chr2-1_0537_subunit  (cytoplasm)

16582. r_PAS_chr2-1_0537_subunit_degradation
   1053 H2O + 1053 ATP + PAS_chr2-1_0537_subunit => 1053 H+ + 1053 Phosphate + 35 L-Glutamine + 42 L-Glutamate + 1053 ADP + 14 L-Methionine + 69 L-Serine + 57 L-Alanine + 45 L-Aspartate + 40 Glycine + 50 L-Asparagine + 25 L-Arginine + 2 L-Tryptophan + 27 L-Phenylalanine + 59 L-Lysine + 22 L-Tyrosine + 58 L-Threonine + 7 L-Cysteine + 109 L-Leucine + 12 L-Histidine + 51 L-Valine + 32 L-Proline + 55 L-Isoleucine  (cytoplasm)

16583. PAS_chr2-1_0546_Post_translation_PSTA_sec_RAC_complex
   PAS_chr2-1_0546_peptide => PAS_chr2-1_0546_translocate_1  (cytoplasm)

16584. PAS_chr2-1_0546_Post_translation_PSTA_sec_Ssa1_Ydj1_Snl1_complex
   H2O + ATP + PAS_chr2-1_0546_translocate_1 => H+ + Phosphate + ADP + PAS_chr2-1_0546_translocate_2  (cytoplasm)

16585. PAS_chr2-1_0546_Post_translation_PSTA_sec_SEC61SEC63C_complex
   PAS_chr2-1_0546_translocate_2 => PAS_chr2-1_0546_translocate_3  (cytoplasm)

16586. PAS_chr2-1_0564_Post_translation_PSTA_sec_RAC_complex
   PAS_chr2-1_0564_peptide => PAS_chr2-1_0564_translocate_1  (cytoplasm)

16587. PAS_chr2-1_0564_Post_translation_PSTA_sec_Ssa1_Ydj1_Snl1_complex
   H2O + ATP + PAS_chr2-1_0564_translocate_1 => H+ + Phosphate + ADP + PAS_chr2-1_0564_translocate_2  (cytoplasm)